MEint4252_SEED_model (celawson87/reverseEcology): Pentose phosphate pathway
Organism: an organism or community that the file does not name
7 reactions and 6 genes.
The model file names no subsystems; reactions are grouped by the subsystem or pathway that their identifiers have in BiGG, VMH, KEGG or MetaCyc, so a group may be only a fragment of its pathway.

- Sedoheptulose7-phosphate + Glyceraldehyde3-phosphate ⇌ D-Xylulose5-phosphate + ribose-5-phosphate in the cytosol_0. Sedoheptulose-7-phosphate:D-glyceraldehyde-3-phosphate (EC 2.2.1.1), encoded by kb|g.261699.CDS.76.
- D-Ribose + ATP ⇌ ADP + ribose-5-phosphate in the cytosol_0. ATP:D-ribose 5-phosphotransferase (EC 2.7.1.15), encoded by kb|g.261699.CDS.814.
- ATP + ribose-5-phosphate ⇌ AMP + PRPP in the cytosol_0. ATP:D-ribose-5-phosphate pyrophosphotransferase (EC 2.7.6.1), encoded by kb|g.261699.CDS.517.
- D-Ribulose5-phosphate ⇌ D-Xylulose5-phosphate in the cytosol_0. D-Ribulose-5-phosphate 3-epimerase (EC 5.1.3.1), encoded by kb|g.261699.CDS.960.
- Sedoheptulose7-phosphate + Glyceraldehyde3-phosphate ⇌ D-Erythrose4-phosphate + D-fructose-6-phosphate in the cytosol_0. Sedoheptulose-7-phosphate:D-glyceraldehyde-3-phosphate (EC 2.2.1.2), encoded by kb|g.261699.CDS.936.
- deoxyribose-5-phosphate + ADP ⇌ ATP + Thyminose in the cytosol_0. Deoxyribokinase (EC 2.7.1.15), encoded by kb|g.261699.CDS.814.
- 2-keto-3-deoxygluconate + ATP ⇌ 2-Keto-3-deoxy-6-phosphogluconate + ADP in the cytosol_0. ATP:2-dehydro-3-deoxy-D-gluconate 6-phosphotransferase (EC 2.7.1.45), encoded by kb|g.261699.CDS.97.

Genes: kb|g.261699.CDS.76, kb|g.261699.CDS.936, kb|g.261699.CDS.960, kb|g.261699.CDS.814, kb|g.261699.CDS.97, kb|g.261699.CDS.517